Glycerophospholipid metabolism in Streptococcus pyogenes STAB1102
Subsystem of 1437008.3 (emmamglass/PATHGENN), a genome-scale metabolic model of Streptococcus pyogenes STAB1102. It holds 10 reactions and 9 genes.
The model file names no subsystems; reactions are grouped by the subsystem or pathway that their identifiers have in BiGG, VMH, KEGG or MetaCyc, so a group may be only a fragment of its pathway.
Gene identifiers with a prefix, such as sph:MGAS10270_Spy0706, appear to be sequence matches in KEGG and can belong to other species.

1. Glycerophosphodiester phosphodiesterase (Glycerophosphoethanolamine) (rxn29959_c), EC 3.1.4.2, 3.1.4.46
   H2O + Glycerophosphoethanolamine => H+ + Glycerol-3-phosphate + Aminoethanol  (cytosol)
   Genes: sph:MGAS10270_Spy0706

2. 1.1.1.8-RXN (rxn37873_c), EC 1.1.1.94
   NAD + Glycerol-3-phosphate <=> Glycerone-phosphate + NADH + H+  (cytosol)
   Genes: spy:SPy_0226

3. Glycerol-3-Phosphate Dehydrogenase (Nad(P)+)-(Nadp) (rxn31786_c), EC 1.1.1.94
   NADP + Glycerol-3-phosphate <=> NADPH + H+ + Glycerone-phosphate  (cytosol)
   Genes: spy:SPy_0226

4. Glycerol-3-Phosphate Oxidase (rxn35164_c), EC 1.1.3.21
   O2 + Glycerol-3-phosphate => H2O2 + Glycerone-phosphate  (cytosol)
   Genes: sdg:SDE12394_08700

5. CDPdiacylglycerol:sn-glycerol-3-phosphate 3-phosphatidyltransferase (rxn06045_c), EC 2.7.8.5
   Glycerol-3-phosphate + CDP-diacylglycerol <=> Phosphatidylglycerophosphate + CMP + H+  (cytosol)
   Genes: spg:SpyM3_1847

6. Phosphatidylglycerophosphate phosphohydrolase (rxn06080_c), EC 3.1.3.27
   H2O + Phosphatidylglycerophosphate <=> Phosphate + Phosphatidylglycerol  (cytosol)
   Genes: bpu:BPUM_2891 or spi:MGAS10750_Spy1619

7. cardiolipin synthase (rxn07267_c), EC 2.7.8.-
   2 Phosphatidylglycerol <=> Cardiolipin + Glycerol  (cytosol)
   Genes: spg:SpyM3_0852

8. Sn-Glycero-3-Phosphocholine Glycerophosphohydrolase (rxn33398_c), EC 3.1.4.2, 3.1.4.46
   Glycerophosphocholine + H2O => Choline + H+ + Glycerol-3-phosphate  (cytosol)
   Genes: sph:MGAS10270_Spy0706

9. CTP:phosphatidate cytidyltransferase (rxn06043_c), EC 2.7.7.41
   CTP + 1,2-diacyl-sn-glycerol 3-phosphate <=> CDP-diacylglycerol + PPi  (cytosol)
   Genes: spy:SPy_1964

10. Phsophatidyl-L-serine carboxy-lyase (rxn06090_c), EC 4.1.1.65
   ps_BS + H+ <=> Phosphatidylethanolamine + CO2  (cytosol)
   Genes: lbj:LBJ_1632